Fatty acid synthesis in an organism or community that the file does not name
Subsystem of lane821s003037_bin.1.p (franciscozorrilla/soil_auxo), a genome-scale metabolic model of an organism or community that the file does not name. It holds 4 reactions and 11 genes.
The model file names no subsystems; reactions are grouped by the subsystem or pathway that their identifiers have in BiGG, VMH, KEGG or MetaCyc, so a group may be only a fragment of its pathway.

- Dodecanoyl-ACP (n-C12:0ACP) + 2 H+ + Malonyl-[acyl-carrier protein] + NADPH => Acyl carrier protein + CO2 + H2O + NADP+ + Cis-tetradec-7-enoyl-[acyl-carrier protein] (n-C14:1) in the cytosol. Fatty acid biosynthesis (n-C14:1), encoded by (NODE_12_length_237696_cov_549_108998_30 and NODE_2_length_962500_cov_392_944543_312 and NODE_2_length_962500_cov_392_944543_314 and NODE_8_length_315324_cov_502_673148_161) or (NODE_2_length_962500_cov_392_944543_312 and NODE_2_length_962500_cov_392_944543_314 and NODE_7_length_336939_cov_544_190458_285 and NODE_8_length_315324_cov_502_673148_161). MetaNetX MNXR99417.
- Acetyl-CoA + 23 H+ + 8 Malonyl CoA + 16 NADPH => 8 CO2 + 9 CoA + 7 H2O + 16 NADP+ + Octadecanoate (n-C18:0) in the cytosol. B-ketoacyl synthetase (octadecanoate) (EC 2.3.1.41), encoded by (NODE_1_length_1559792_cov_424_645268_686 and NODE_1_length_1559792_cov_424_645268_687 and NODE_1_length_1559792_cov_424_645268_688 and NODE_1_length_1559792_cov_424_645268_690) or (NODE_1_length_1559792_cov_424_645268_687 and NODE_1_length_1559792_cov_424_645268_688 and NODE_1_length_1559792_cov_424_645268_690 and NODE_3_length_614506_cov_532_112420_276 and NODE_4_length_526974_cov_500_803045_379). MetaNetX MNXR100911.
- Acetyl-CoA + 22 H+ + 8 Malonyl CoA + 15 NADPH => 8 CO2 + 9 CoA + 7 H2O + 15 NADP+ + Octadecenoate (n-C18:1) in the cytosol. B-ketoacyl synthetase (n-C18:1), encoded by (NODE_1_length_1559792_cov_424_645268_686 and NODE_1_length_1559792_cov_424_645268_687 and NODE_1_length_1559792_cov_424_645268_688 and NODE_1_length_1559792_cov_424_645268_690) or (NODE_1_length_1559792_cov_424_645268_687 and NODE_1_length_1559792_cov_424_645268_688 and NODE_1_length_1559792_cov_424_645268_690 and NODE_3_length_614506_cov_532_112420_276 and NODE_4_length_526974_cov_500_803045_379). MetaNetX MNXR100915.
- Acetyl-CoA + 19 H+ + 7 Malonyl CoA + 13 NADPH => 7 CO2 + 8 CoA + 6 H2O + Hexadecenoate (n-C16:1) + 13 NADP+ in the cytosol. B-ketoacyl synthetase (n-C16:1), encoded by (NODE_1_length_1559792_cov_424_645268_686 and NODE_1_length_1559792_cov_424_645268_687 and NODE_1_length_1559792_cov_424_645268_688 and NODE_1_length_1559792_cov_424_645268_690) or (NODE_1_length_1559792_cov_424_645268_687 and NODE_1_length_1559792_cov_424_645268_688 and NODE_1_length_1559792_cov_424_645268_690 and NODE_3_length_614506_cov_532_112420_276 and NODE_4_length_526974_cov_500_803045_379). MetaNetX MNXR100923.